One subsystem of AGORA2 Streptococcus agalactiae STIR CD 28, a genome-scale metabolic model of Streptococcus agalactiae STIR CD 28, version 2.01: 467 reactions and 131 genes (part 2 of 3).

- Diclofenac Acyl Glucuronide [extracellular space] -> Diclofenac Acyl Glucuronide [cytosol]. transport of D-Glucuronate Diclofenac Acyl Glucuronide, encoded by 1154856.3.933_58.peg.
- Diclofenac [cytosol] -> Diclofenac [extracellular space]. beta-glucuronidase reaction product export Diclofenac, no gene assigned.
- Di-N-Desethylamiodarone Glucuronide Conjugate (DDEA_Glc) [extracellular space] -> Di-N-Desethylamiodarone Glucuronide Conjugate (DDEA_Glc) [cytosol]. transport of D-Glucuronate Di-N-Desethylamiodarone Glucuronide Conjugate (DDEA_Glc), encoded by 1154856.3.933_58.peg.
- Di-N-Desethylamiodarone (DDEA) [cytosol] -> Di-N-Desethylamiodarone (DDEA) [extracellular space]. beta-glucuronidase reaction product export Di-N-Desethylamiodarone (DDEA), no gene assigned.
- Desmethylastemozole Glucuronide [extracellular space] -> Desmethylastemozole Glucuronide [cytosol]. transport of D-Glucuronate Desmethylastemozole Glucuronide, encoded by 1154856.3.933_58.peg.
- Desmethylastemizole [cytosol] -> Desmethylastemizole [extracellular space]. beta-glucuronidase reaction product export Desmethylastemizole, no gene assigned.
- ATP [cytosol] + Gemcitabine [extracellular space] + H2O [cytosol] -> ADP [cytosol] + Gemcitabine [cytosol] + H+ [cytosol] + phosphate [cytosol]. Gemcitabine (2,2-difluorodeoxycytidine) Purine nucleoside ABC transporter, encoded by 1154856.3.1740_25.peg or 1154856.3.1741_24.peg or 1154856.3.1742_23.peg or 1154856.3.1743_22.peg or 1154856.3.1749_23.peg.
- 2,2-Difluorodeoxyuridine [cytosol] -> 2,2-Difluorodeoxyuridine [extracellular space]. 2,2-Difluorodeoxyuridine export, encoded by 1154856.3.1740_25.peg or 1154856.3.1741_24.peg or 1154856.3.1742_23.peg or 1154856.3.1743_22.peg or 1154856.3.1749_23.peg.
- Digoxin 16-Glucuronide [extracellular space] -> Digoxin 16-Glucuronide [cytosol]. transport of D-Glucuronate Digoxin 16-Glucuronide, encoded by 1154856.3.933_58.peg.
- Digoxin [cytosol] -> Digoxin [extracellular space]. beta-glucuronidase reaction product export Digoxin, no gene assigned.
- Deleobuvir Glucuronide [extracellular space] -> Deleobuvir Glucuronide [cytosol]. transport of D-Glucuronate Deleobuvir Glucuronide, encoded by 1154856.3.933_58.peg.
- Deleobuvir [cytosol] -> Deleobuvir [extracellular space]. beta-glucuronidase reaction product export Deleobuvir, no gene assigned.
- 5-O-Desmethyl Donepezil [cytosol] -> 5-O-Desmethyl Donepezil [extracellular space]. beta-glucuronidase reaction product export 5-O-Desmethyl Donepezil, no gene assigned.
- 6-O-Desmethyldonepezil [cytosol] -> 6-O-Desmethyldonepezil [extracellular space]. beta-glucuronidase reaction product export 6-O-Desmethyldonepezil, no gene assigned.
- Donepezil Metabolite M11 [extracellular space] -> Donepezil Metabolite M11 [cytosol]. transport of D-Glucuronate Donepezil Metabolite M11, encoded by 1154856.3.933_58.peg.
- Donepezil Metabolite M12 [extracellular space] -> Donepezil Metabolite M12 [cytosol]. transport of D-Glucuronate Donepezil Metabolite M12, encoded by 1154856.3.933_58.peg.
- Donepezil Metabolite M13 [extracellular space] -> Donepezil Metabolite M13 [cytosol]. transport of D-Glucuronate Donepezil Metabolite M13, encoded by 1154856.3.933_58.peg.
- Donepezil Metabolite M14 [extracellular space] -> Donepezil Metabolite M14 [cytosol]. transport of D-Glucuronate Donepezil Metabolite M14, encoded by 1154856.3.933_58.peg.
- Donepezil Metabolite M9 [cytosol] -> Donepezil Metabolite M9 [extracellular space]. beta-glucuronidase reaction product export Donepezil Metabolite M9, no gene assigned.
- Etravarine Dihydroxylated Glucuronide [extracellular space] -> Etravarine Dihydroxylated Glucuronide [cytosol]. transport of D-Glucuronate Etravarine Dihydroxylated Glucuronide, encoded by 1154856.3.933_58.peg.
- Etravarine Dihydroxylated (M4, M5, M6) [cytosol] -> Etravarine Dihydroxylated (M4, M5, M6) [extracellular space]. beta-glucuronidase reaction product export Etravarine Dihydroxylated (M4  M5  M6), no gene assigned.
- Dihydroxyvoriconazole Glucuronide [extracellular space] -> Dihydroxyvoriconazole Glucuronide [cytosol]. transport of D-Glucuronate Dihydroxyvoriconazole Glucuronide, encoded by 1154856.3.933_58.peg.
- Dihydroxyvoriconazole [cytosol] -> Dihydroxyvoriconazole [extracellular space]. beta-glucuronidase reaction product export Dihydroxyvoriconazole, no gene assigned.
- ATP [cytosol] + 2-deoxy-D-ribose [extracellular space] + H2O [cytosol] -> ADP [cytosol] + 2-deoxy-D-ribose [cytosol] + H+ [cytosol] + phosphate [cytosol]. Deoxyribose transport via ABC system, encoded by SAG0132_RS117615 and SAG0132_RS117625 and SAG0132_RS117630 and SAG0132_RS117620.
- Dextrorphan O-Glucuronide [extracellular space] -> Dextrorphan O-Glucuronide [cytosol]. transport of D-Glucuronate Dextrorphan O-Glucuronide, encoded by 1154856.3.933_58.peg.
- Dextrorphan [cytosol] -> Dextrorphan [extracellular space]. beta-glucuronidase reaction product export Dextrorphan, no gene assigned.
- H+ [extracellular space] + D-lactate [extracellular space] <-> H+ [cytosol] + D-lactate [cytosol]. D-Lactate Transport via Proton Symport, no gene assigned.
- Efavirenz Glucuronide [extracellular space] -> Efavirenz Glucuronide [cytosol]. transport of D-Glucuronate Efavirenz Glucuronide, encoded by 1154856.3.933_58.peg.
- Efavirenz [cytosol] -> Efavirenz [extracellular space]. beta-glucuronidase reaction product export Efavirenz, no gene assigned.
- Eltrombopag Glucuronide (M2) [extracellular space] -> Eltrombopag Glucuronide (M2) [cytosol]. transport of D-Glucuronate Eltrombopag Glucuronide (M2), encoded by 1154856.3.933_58.peg.
- Eltrombopag M3 (Glucuronide Conjugate) [extracellular space] -> Eltrombopag M3 (Glucuronide Conjugate) [cytosol]. transport of D-Glucuronate Eltrombopag M3 (Glucuronide Conjugate), encoded by 1154856.3.933_58.peg.
- Eltrombopag M4 (Glucuronide Conjugate) [extracellular space] -> Eltrombopag M4 (Glucuronide Conjugate) [cytosol]. transport of D-Glucuronate Eltrombopag M4 (Glucuronide Conjugate), encoded by 1154856.3.933_58.peg.
- Eltrombopag [cytosol] -> Eltrombopag [extracellular space]. beta-glucuronidase reaction product export Eltrombopag, no gene assigned.
- Estradiol c [cytosol] -> Estradiol c [extracellular space]. beta-glucuronidase reaction product export estradiol, no gene assigned.
- 17beta-estradiol 3-glucosiduronic acid [extracellular space] -> 17beta-estradiol 3-glucosiduronic acid [cytosol]. Transport of estradiol-17-glucuronide, encoded by 1154856.3.933_58.peg.
- Estriol c [cytosol] -> Estriol c [extracellular space]. beta-glucuronidase reaction product export estriol, no gene assigned.
- Estrone cytosol [cytosol] -> Estrone cytosol [extracellular space]. beta-glucuronidase reaction product export estrone, no gene assigned.
- estrone 3-glucosiduronic acid [extracellular space] -> estrone 3-glucosiduronic acid [cytosol]. Transport of Estrone-3-glucuronide, encoded by 1154856.3.933_58.peg.
- Ethanol [extracellular space] + H+ [extracellular space] <-> Ethanol [cytosol] + H+ [cytosol]. ethanol reversible transport via proton symport, no gene assigned.
- Ezetimibe Glucuronide [extracellular space] -> Ezetimibe Glucuronide [cytosol]. transport of D-Glucuronate Ezetimibe Glucuronide, encoded by 1154856.3.933_58.peg.
- Ezetimibe [cytosol] -> Ezetimibe [extracellular space]. beta-glucuronidase reaction product export Ezetimibe, no gene assigned.
- ATP [cytosol] + Fe2+ [extracellular space] + H2O [cytosol] -> ADP [cytosol] + Fe2+ [cytosol] + H+ [cytosol] + phosphate [cytosol]. iron (II) transport via ABC system, no gene assigned.
- ATP [cytosol] + Fe3+ [extracellular space] + H2O [cytosol] -> ADP [cytosol] + Fe3+ [cytosol] + H+ [cytosol] + phosphate [cytosol]. iron (III) transport via ABC system (EC 3.6.3.30), no gene assigned.
- ATP [cytosol] + Ferrichrome [extracellular space] + H2O [cytosol] -> ADP [cytosol] + Ferrichrome [cytosol] + H+ [cytosol] + phosphate [cytosol]. Ferrichrome transport via ABC module, encoded by (SAG0132_RS111180 and unknown genes and (SAG0132_RS113600 or SAG0132_RS111190)).
- ATP [cytosol] + 2 Citrate [extracellular space] + Fe3+ [extracellular space] + H2O [cytosol] -> ADP [cytosol] + 2 Citrate [cytosol] + Fe3+ [cytosol] + H+ [cytosol] + phosphate [cytosol]. iron (III) dicitrate transport via ABC system, encoded by SAG0132_RS111195.
- ATP [cytosol] + Folate [cytosol] + H2O [cytosol] -> ADP [cytosol] + Folate [extracellular space] + H+ [cytosol] + phosphate [cytosol]. Folate Transport by ABCa11, encoded by 1154856.3.274_27.peg.
- Formate [extracellular space] <-> Formate [cytosol]. formate transport via diffusion, no gene assigned.
- D-Fructose [extracellular space] + Phosphoenolpyruvate [cytosol] -> D-Fructose 1-phosphate [cytosol] + Pyruvate [cytosol]. D-fructose transport via PEP:Pyr PTS, encoded by SAG0132_RS120285 and unknown gene and SAG0132_RS113855 and SAG0132_RS113855 and (SAG0132_RS112480 or SAG0132_RS113855).
- fluvstatin-glucuronide [extracellular space] -> fluvstatin-glucuronide [cytosol]. transport of D-Glucuronate fluvstatin-glucuronide, encoded by 1154856.3.933_58.peg.
- des-isopropyl-dihydro-fluvastatin-tetranor-glucuronide [extracellular space] -> des-isopropyl-dihydro-fluvastatin-tetranor-glucuronide [cytosol]. transport of D-Glucuronate des-isopropyl-dihydro-fluvastatin-tetranor-glucuronide, encoded by 1154856.3.933_58.peg.
- des-isopropyl-dihydro-fluvastatin-tetranor [cytosol] -> des-isopropyl-dihydro-fluvastatin-tetranor [extracellular space]. beta-glucuronidase reaction product export des-isopropyl-dihydro-fluvastatin-tetranor, no gene assigned.
- fluvastatin [cytosol] -> fluvastatin [extracellular space]. beta-glucuronidase reaction product export fluvastatin, no gene assigned.
- galactitol [extracellular space] + Phosphoenolpyruvate [cytosol] -> Galactitol 1-phosphate [cytosol] + Pyruvate [cytosol]. Galactitol transport via PEP:Pyr PTS, encoded by (SAG0132_RS115235 or SAG0132_RS112810 or SAG0132_RS115220) and SAG0132_RS120285 and SAG0132_RS115230 and (SAG0132_RS115215 or SAG0132_RS115240) and unknown gene.
- ATP [cytosol] + D-Galactose [extracellular space] + H2O [cytosol] -> ADP [cytosol] + D-Galactose [cytosol] + H+ [cytosol] + phosphate [cytosol]. D-galactose transport via ABC system (EC 3.6.3.17), no gene assigned.
- D-Glucosamine [extracellular space] + Phosphoenolpyruvate [cytosol] -> D-Glucosamine 6-phosphate [cytosol] + Pyruvate [cytosol]. D-glucosamine transport via PEP:Pyr PTS, encoded by unknown gene and SAG0132_RS120285.
- ATP [cytosol] + gamma-butyrobetaine [extracellular space] + H2O [cytosol] -> ADP [cytosol] + gamma-butyrobetaine [cytosol] + H+ [cytosol] + phosphate [cytosol]. gbbtn[c] ABC transport, encoded by SAG0132_RS112775 and SAG0132_RS112770 and SAG0132_RS112770.
- glucuronide-conjugate of 3-methoxy-acetaminophen [extracellular space] -> glucuronide-conjugate of 3-methoxy-acetaminophen [cytosol]. transport of D-Glucuronate glucuronide-conjugate of 3-methoxy-acetaminophen, encoded by 1154856.3.933_58.peg.
- D-glucuronate [extracellular space] + H+ [extracellular space] <-> D-glucuronate [cytosol] + H+ [cytosol]. glucuronate transport in via proton symport, no gene assigned.
- ATP [cytosol] + D-glucose [extracellular space] + H2O [cytosol] -> ADP [cytosol] + D-glucose [cytosol] + H+ [cytosol] + phosphate [cytosol]. D-glucose transport via ABC system (EC 3.6.3.17), encoded by (SAG0132_RS115260 and unknown genes or SAG0132_RS117450.
- D-glucose [extracellular space] + Phosphoenolpyruvate [cytosol] -> D-Glucose 6-phosphate [cytosol] + Pyruvate [cytosol]. D-glucose transport via PEP:Pyr PTS, encoded by (unknown gene and SAG0132_RS120285 and unknown genes or (SAG0132_RS117285 and SAG0132_RS117285).
- ATP [cytosol] + L-glutamine [extracellular space] + H2O [cytosol] -> ADP [cytosol] + L-glutamine [cytosol] + H+ [cytosol] + phosphate [cytosol]. L-glutamine transport via ABC system (EC 3.6.3.21), encoded by 1154856.3.1215_26_26_25.peg or 1154856.3.1215_26_26_25.peg or 1154856.3.1216_24.peg.
- Galantamine Glucuronide [extracellular space] -> Galantamine Glucuronide [cytosol]. transport of D-Glucuronate Galantamine Glucuronide, encoded by 1154856.3.933_58.peg.
- Galantamine [cytosol] -> Galantamine [extracellular space]. beta-glucuronidase reaction product export Galantamine, no gene assigned.
- L-glutamate [extracellular space] + H+ [extracellular space] <-> L-glutamate [cytosol] + H+ [cytosol]. L-glutamate transport via proton symport, reversible, no gene assigned.
- ATP [cytosol] + Glycyl-L-asparagine [extracellular space] + H2O [cytosol] -> ADP [cytosol] + Glycyl-L-asparagine [cytosol] + H+ [cytosol] + phosphate [cytosol]. Glycyl-L-asparagine transport via ABC system, encoded by SAG0132_RS118410 or (SAG0132_RS118420 or SAG0132_RS114660) or (SAG0132_RS114665 or SAG0132_RS118415) or (SAG0132_RS118430 or SAG0132_RS111040).
- ATP [cytosol] + Glycyl-L-aspartate [extracellular space] + H2O [cytosol] -> ADP [cytosol] + Glycyl-L-aspartate [cytosol] + H+ [cytosol] + phosphate [cytosol]. Glycyl-L-aspartate transport via ABC system, encoded by SAG0132_RS118410 or (SAG0132_RS114660 or SAG0132_RS118420) or (SAG0132_RS118415 or SAG0132_RS114665) or (SAG0132_RS118430 or SAG0132_RS111040).
- ATP [cytosol] + glycine betaine [extracellular space] + H2O [cytosol] -> ADP [cytosol] + glycine betaine [cytosol] + H+ [cytosol] + phosphate [cytosol]. Glycine betaine transport via ABC system, encoded by (SAG0132_RS112770 and SAG0132_RS112775 and SAG0132_RS112770) or SAG0132_RS119070 or SAG0132_RS0110490 or SAG0132_RS112775.
- glycine betaine [extracellular space] + H+ [extracellular space] <-> glycine betaine [cytosol] + H+ [cytosol]. Glycine betaine transport via proton symport, reversible, encoded by SAG0132_RS118850 or SAG0132_RS08155.
- Glycerol 3-phosphate [extracellular space] + H+ [extracellular space] -> Glycerol 3-phosphate [cytosol] + H+ [cytosol]. glycerol-3-phosphate transport in via proton symport irreversible, encoded by SAG0132_RS113390.
- ATP [cytosol] + Gly-Cys [extracellular space] + H2O [cytosol] -> ADP [cytosol] + Gly-Cys [cytosol] + H+ [cytosol] + phosphate [cytosol]. Gly-Cys ABC transporter, encoded by SAG0132_RS118410 or (SAG0132_RS114660 or SAG0132_RS118420) or (SAG0132_RS118415 or SAG0132_RS114665) or (SAG0132_RS111040 or SAG0132_RS118430).
- Glycerol [cytosol] <-> Glycerol [extracellular space]. Glycerol Transport via Channel, encoded by SAG0132_RS116915 or QOR44_RS01580 [WP_000350763.1] or SAG0132_RS116450.
- ATP [cytosol] + Glycyl-L-glutamine [extracellular space] + H2O [cytosol] -> ADP [cytosol] + Glycyl-L-glutamine [cytosol] + H+ [cytosol] + phosphate [cytosol]. Glycyl-L-glutamine transport via ABC system, encoded by SAG0132_RS118410 or (SAG0132_RS114660 or SAG0132_RS118420) or (SAG0132_RS118415 or SAG0132_RS114665) or (SAG0132_RS111040 or SAG0132_RS118430).
- ATP [cytosol] + Glycyl-L-glutamate [extracellular space] + H2O [cytosol] -> ADP [cytosol] + Glycyl-L-glutamate [cytosol] + H+ [cytosol] + phosphate [cytosol]. Glycyl-L-glutamate transport via ABC system, encoded by SAG0132_RS118410 or (SAG0132_RS118420 or SAG0132_RS114660) or (SAG0132_RS114665 or SAG0132_RS118415) or (SAG0132_RS111040 or SAG0132_RS118430).
- Glycylleucine [extracellular space] + H+ [extracellular space] -> Glycylleucine [cytosol] + H+ [cytosol]. Transport of Glycylleucine by the Apical Pept1 Amino Acid Transporters, encoded by SAG0132_RS118410 or (SAG0132_RS118420 or SAG0132_RS114660) or (SAG0132_RS114665 or SAG0132_RS118415) or (SAG0132_RS118430 or SAG0132_RS111040).
- ATP [cytosol] + Glycyl-L-methionine [extracellular space] + H2O [cytosol] -> ADP [cytosol] + Glycyl-L-methionine [cytosol] + H+ [cytosol] + phosphate [cytosol]. Glycyl-L-methionine transport via ABC system, encoded by SAG0132_RS118410 or (SAG0132_RS118420 or SAG0132_RS114660) or (SAG0132_RS118415 or SAG0132_RS114665) or (SAG0132_RS118430 or SAG0132_RS111040).
- ATP [cytosol] + Glycylphenylalanine [extracellular space] + H2O [cytosol] -> ADP [cytosol] + Glycylphenylalanine [cytosol] + H+ [cytosol] + phosphate [cytosol]. Glycyl-L-phenylalanine transport via ABC system, encoded by SAG0132_RS118410 or (SAG0132_RS114660 or SAG0132_RS118420) or (SAG0132_RS114665 or SAG0132_RS118415) or (SAG0132_RS111040 or SAG0132_RS118430).
- ATP [cytosol] + Glycylproline [extracellular space] + H2O [cytosol] -> ADP [cytosol] + Glycylproline [cytosol] + H+ [cytosol] + phosphate [cytosol]. Glycyl-L-proline transport via ABC system, encoded by SAG0132_RS118410 or (SAG0132_RS118420 or SAG0132_RS114660) or (SAG0132_RS114665 or SAG0132_RS118415) or (SAG0132_RS118430 or SAG0132_RS111040).
- ATP [cytosol] + Glycyl-L-tyrosine [extracellular space] + H2O [cytosol] -> ADP [cytosol] + Glycyl-L-tyrosine [cytosol] + H+ [cytosol] + phosphate [cytosol]. Glycyl-L-tyrosine transport via ABC system, encoded by SAG0132_RS118410 or (SAG0132_RS114660 or SAG0132_RS118420) or (SAG0132_RS118415 or SAG0132_RS114665) or (SAG0132_RS118430 or SAG0132_RS111040).
- Gemfibrozil 1-O-Beta-Glucuronide [extracellular space] -> Gemfibrozil 1-O-Beta-Glucuronide [cytosol]. transport of D-Glucuronate Gemfibrozil 1-O-Beta-Glucuronide, encoded by 1154856.3.933_58.peg.
- M3 Glucuronide [extracellular space] -> M3 Glucuronide [cytosol]. transport of D-Glucuronate M3 Glucuronide, encoded by 1154856.3.933_58.peg.
- Gemfibrozil M3 (Benzoic Acid Metabolite) [cytosol] -> Gemfibrozil M3 (Benzoic Acid Metabolite) [extracellular space]. beta-glucuronidase reaction product export Gemfibrozil M3 (Benzoic Acid Metabolite), no gene assigned.
- M2 Glucuronide [extracellular space] -> M2 Glucuronide [cytosol]. transport of D-Glucuronate M2 Glucuronide, encoded by 1154856.3.933_58.peg.
- Gemfibrozil M2 (Benzyl Alcohol Metabolite) [cytosol] -> Gemfibrozil M2 (Benzyl Alcohol Metabolite) [extracellular space]. beta-glucuronidase reaction product export Gemfibrozil M2 (Benzyl Alcohol Metabolite), no gene assigned.
- M1 Glucuronide [extracellular space] -> M1 Glucuronide [cytosol]. transport of D-Glucuronate M1 Glucuronide, encoded by 1154856.3.933_58.peg.
- Gemfibrozil M1 (4-Ring Hydroxylated Metabolite) [cytosol] -> Gemfibrozil M1 (4-Ring Hydroxylated Metabolite) [extracellular space]. beta-glucuronidase reaction product export Gemfibrozil M1 (4-Ring Hydroxylated Metabolite), no gene assigned.
- Gemfibrozil [cytosol] -> Gemfibrozil [extracellular space]. beta-glucuronidase reaction product export Gemfibrozil, no gene assigned.
- glucuronide-thiomethyl-acetaminophen conjugate [extracellular space] -> glucuronide-thiomethyl-acetaminophen conjugate [cytosol]. transport of D-Glucuronate glucuronide-thiomethyl-acetaminophen conjugate, encoded by 1154856.3.933_58.peg.
- H2O [extracellular space] <-> H2O [cytosol]. H2O Transport via Diffusion, no gene assigned.
- ATP [cytosol] + H2O [cytosol] + Protoheme [extracellular space] -> ADP [cytosol] + H+ [cytosol] + Protoheme [cytosol] + phosphate [cytosol]. Heme transport via ABC system (EC 3.6.3.41), no gene assigned.
- L-histidine [cytosol] <-> L-histidine [extracellular space]. Transport of L-Histidine by Y+ Transporter, encoded by 1154856.3.1229_16.peg.
- 4-Amino-5-hydroxymethyl-2-methylpyrimidine [extracellular space] + ATP [cytosol] + H2O [cytosol] -> 4-Amino-5-hydroxymethyl-2-methylpyrimidine [cytosol] + ADP [cytosol] + H+ [cytosol] + phosphate [cytosol]. Hydroxymethylpyrimidine transport via ABC, encoded by 1154856.3.1278.peg.
- Hesperetin 3,7-Diglucuronide [extracellular space] -> Hesperetin 3,7-Diglucuronide [cytosol]. transport of D-Glucuronate Hesperetin 3 7-Diglucuronide, encoded by 1154856.3.933_58.peg.
- Hesperetin 3-O-Glucuronide 7-Sulfate [extracellular space] -> Hesperetin 3-O-Glucuronide 7-Sulfate [cytosol]. transport of D-Glucuronate Hesperetin 3-O-Glucuronide 7-Sulfate, encoded by 1154856.3.933_58.peg.
- Hesperetin 3-O-Sulfate [cytosol] -> Hesperetin 3-O-Sulfate [extracellular space]. beta-glucuronidase reaction product export Hesperetin 3-O-Sulfate, no gene assigned.
- Hesperetin 7-O-Glucuronide 3-Sulfate [extracellular space] -> Hesperetin 7-O-Glucuronide 3-Sulfate [cytosol]. transport of D-Glucuronate Hesperetin 7-O-Glucuronide 3-Sulfate, encoded by 1154856.3.933_58.peg.
- Hesperetin 7-O-Sulfate [cytosol] -> Hesperetin 7-O-Sulfate [extracellular space]. beta-glucuronidase reaction product export Hesperetin 7-O-Sulfate, no gene assigned.
- Hesperetin [cytosol] -> Hesperetin [extracellular space]. beta-glucuronidase reaction product export Hesperetin, no gene assigned.
- ibuprofen acyl glucuronide [extracellular space] -> ibuprofen acyl glucuronide [cytosol]. transport of D-Glucuronate ibuprofen acyl glucuronide, encoded by 1154856.3.933_58.peg.
- ibuprofen-S [cytosol] -> ibuprofen-S [extracellular space]. beta-glucuronidase reaction product export ibuprofen-S, no gene assigned.
- ATP [cytosol] + H2O [cytosol] + L-isoleucine [extracellular space] -> ADP [cytosol] + H+ [cytosol] + L-isoleucine [cytosol] + phosphate [cytosol]. L-isoleucine transport via ABC system, encoded by 1154856.3.227_22.peg or 1154856.3.228_23.peg or 1154856.3.229_26.peg or 1154856.3.230_25.peg or 1154856.3.231_24.peg.
- L-isoleucine [extracellular space] <-> L-isoleucine [cytosol]. Transport of L-Isoleucine  via Diffusion, encoded by 1154856.3.1304_29.peg.
- H+ [extracellular space] + L-isoleucine [extracellular space] -> H+ [cytosol] + L-isoleucine [cytosol]. L isoleucine transport in via proton symport, encoded by SAG0132_RS118070 or SAG0132_RS116985.
- L-isoleucine [extracellular space] + Sodium [extracellular space] -> L-isoleucine [cytosol] + Sodium [cytosol]. Transport of L-Isoleucine  via Sodium Symport, encoded by 1154856.3.752_27.peg.
- Indomethacin Glucuronide [extracellular space] -> Indomethacin Glucuronide [cytosol]. transport of D-Glucuronate Indomethacin Glucuronide, encoded by 1154856.3.933_58.peg.
- Indomethacin [cytosol] -> Indomethacin [extracellular space]. beta-glucuronidase reaction product export Indomethacin, no gene assigned.
- Indanyl Glucuronide M1 [extracellular space] -> Indanyl Glucuronide M1 [cytosol]. transport of D-Glucuronate Indanyl Glucuronide M1, encoded by 1154856.3.933_58.peg.
- Indinavir [cytosol] -> Indinavir [extracellular space]. beta-glucuronidase reaction product export Indinavir, no gene assigned.
- Isosorbide 5-Mononitrate 2-Beta-D-Glucuronide [extracellular space] -> Isosorbide 5-Mononitrate 2-Beta-D-Glucuronide [cytosol]. transport of D-Glucuronate Isosorbide 5-Mononitrate 2-Beta-D-Glucuronide, encoded by 1154856.3.933_58.peg.
- Isosorbide 5-Mononitrate [cytosol] -> Isosorbide 5-Mononitrate [extracellular space]. beta-glucuronidase reaction product export Isosorbide 5-Mononitrate, no gene assigned.
- Ketoprofen Glucuronide [extracellular space] -> Ketoprofen Glucuronide [cytosol]. transport of D-Glucuronate Ketoprofen Glucuronide, encoded by 1154856.3.933_58.peg.
- Ketoprofen (2-(3-Benzoylphenyl)Propionic Acid) [cytosol] -> Ketoprofen (2-(3-Benzoylphenyl)Propionic Acid) [extracellular space]. beta-glucuronidase reaction product export Ketoprofen (2-(3-Benzoylphenyl)Propionic Acid), no gene assigned.
- ATP [cytosol] + H2O [cytosol] + L-leucine [extracellular space] -> ADP [cytosol] + H+ [cytosol] + L-leucine [cytosol] + phosphate [cytosol]. L-leucine transport via ABC system, encoded by 1154856.3.227_22.peg or 1154856.3.228_23.peg or 1154856.3.229_26.peg or 1154856.3.230_25.peg or 1154856.3.231_24.peg.
- H+ [extracellular space] + L-leucine [extracellular space] <-> H+ [cytosol] + L-leucine [cytosol]. L-leucine reversible transport via proton symport, encoded by SAG0132_RS116985 or SAG0132_RS118070.
- L-leucine [extracellular space] + Sodium [extracellular space] -> L-leucine [cytosol] + Sodium [cytosol]. Transport of L-Leucine via Sodium Symport, encoded by 1154856.3.752_27.peg.
- Losartan-E3174/ losartan-M6 [cytosol] -> Losartan-E3174/ losartan-M6 [extracellular space]. beta-glucuronidase reaction product export Losartan-E3174/ losartan-M6, no gene assigned.
- Losartan-N1-glucuronide [extracellular space] -> Losartan-N1-glucuronide [cytosol]. transport of D-Glucuronate Losartan-N1-glucuronide, encoded by 1154856.3.933_58.peg.
- Losartan-M4 (glucuronide derivative) [extracellular space] -> Losartan-M4 (glucuronide derivative) [cytosol]. transport of D-Glucuronate Losartan-M4 (glucuronide derivative), encoded by 1154856.3.933_58.peg.
- Losartan-N2-glucuronide / Losartan-M7 [extracellular space] -> Losartan-N2-glucuronide / Losartan-M7 [cytosol]. transport of D-Glucuronate Losartan-N2-glucuronide / Losartan-M7, encoded by 1154856.3.933_58.peg.
- Losartan [cytosol] -> Losartan [extracellular space]. beta-glucuronidase reaction product export Losartan, no gene assigned.
- H+ [extracellular space] + L-lysine [extracellular space] <-> H+ [cytosol] + L-lysine [cytosol]. L-lysine reversible transport via proton symport, encoded by 1154856.3.435_25.peg.
- H+ [extracellular space] + L-lactate [extracellular space] <-> H+ [cytosol] + L-lactate [cytosol]. L-Lactate Reversible Transport via Proton Symport, no gene assigned.
- ATP [cytosol] + H2O [cytosol] + Maltohexaose [extracellular space] -> ADP [cytosol] + H+ [cytosol] + Maltohexaose [cytosol] + phosphate [cytosol]. maltohexaose transport via ABC system, encoded by SAG0132_RS113365 or SAG0132_RS113360 or SAG0132_RS113370.
- ATP [cytosol] + H2O [cytosol] + maltotriose [extracellular space] -> ADP [cytosol] + H+ [cytosol] + maltotriose [cytosol] + phosphate [cytosol]. Maltotriose transport via ABC system (EC 3.6.3), encoded by SAG0132_RS113360 and SAG0132_RS113370 and SAG0132_RS113365 and unknown gene.
- ATP [cytosol] + H2O [cytosol] + Maltose [extracellular space] -> ADP [cytosol] + H+ [cytosol] + Maltose [cytosol] + phosphate [cytosol]. maltose transport via ABC system (EC 3.6.3.19), encoded by unknown genes and SAG0132_RS115260) or SAG0132_RS117450 or (SAG0132_RS113365 and SAG0132_RS113360 and SAG0132_RS113370).
- Maltose [extracellular space] + Phosphoenolpyruvate [cytosol] -> Maltose 6-phosphate [cytosol] + Pyruvate [cytosol]. maltose transport via PEP:Pyr PTS, encoded by SAG0132_RS117285 and SAG0132_RS120285 and SAG0132_RS117285 and unknown gene.
- ATP [cytosol] + H2O [cytosol] + mannotriose (beta-1,4) [extracellular space] -> ADP [cytosol] + H+ [cytosol] + mannotriose (beta-1,4) [cytosol] + phosphate [cytosol]. mannotriose transport via ABC transporter, no gene assigned.
- D-Mannose [extracellular space] + Phosphoenolpyruvate [cytosol] -> D-Mannose 6-phosphate [cytosol] + Pyruvate [cytosol]. D-mannose transport via PEP:Pyr PTS, encoded by (SAG0132_RS117330 or SAG0132_RS117905) or (SAG0132_RS117900 and SAG0132_RS117895 and SAG0132_RS120285 and SAG0132_RS117895 and unknown gene).
- Midazolam-Glucuronide [extracellular space] -> Midazolam-Glucuronide [cytosol]. transport of D-Glucuronate Midazolam-glucuronide, encoded by 1154856.3.933_58.peg.
- Midazolam Glucuronide [extracellular space] -> Midazolam Glucuronide [cytosol]. transport of D-Glucuronate Midazolam Glucuronide, encoded by 1154856.3.933_58.peg.
- Midazolam [cytosol] -> Midazolam [extracellular space]. beta-glucuronidase reaction product export Midazolam, no gene assigned.
- ATP [cytosol] + H2O [cytosol] + L-methionyl-L-alanine [extracellular space] -> ADP [cytosol] + H+ [cytosol] + L-methionyl-L-alanine [cytosol] + phosphate [cytosol]. L-methionyl-L-alanine transport via ABC system, encoded by SAG0132_RS118410 or (SAG0132_RS114660 or SAG0132_RS118420) or (SAG0132_RS114665 or SAG0132_RS118415) or (SAG0132_RS111040 or SAG0132_RS118430).
- ATP [cytosol] + H2O [cytosol] + D-Methionine [extracellular space] -> ADP [cytosol] + H+ [cytosol] + D-Methionine [cytosol] + phosphate [cytosol]. D-methionine transport via ABC system, encoded by (SAG0132_RS120075 or SAG0132_RS116975) and (SAG0132_RS111005 or SAG0132_RS120080 or SAG0132_RS116960) and unknown gene.
- ATP [cytosol] + H2O [cytosol] + L-Methionine Sulfoxide [extracellular space] -> ADP [cytosol] + H+ [cytosol] + L-Methionine Sulfoxide [cytosol] + phosphate [cytosol]. L-methionine S-oxide transport via ABC system, encoded by (SAG0132_RS120075 or SAG0132_RS116975) and (SAG0132_RS111005 or SAG0132_RS120080 or SAG0132_RS116960) and unknown gene.
- ATP [cytosol] + H2O [cytosol] + L-methionine-R-sulfoxide [extracellular space] -> ADP [cytosol] + H+ [cytosol] + L-methionine-R-sulfoxide [cytosol] + phosphate [cytosol]. L-methionine R-oxide transport via ABC system, encoded by (SAG0132_RS120075 or SAG0132_RS116975) and (SAG0132_RS111005 or SAG0132_RS120080 or SAG0132_RS116960) and unknown gene.
- ATP [cytosol] + H2O [cytosol] + L-methionine [extracellular space] -> ADP [cytosol] + H+ [cytosol] + L-methionine [cytosol] + phosphate [cytosol]. L-methionine transport via ABC system, encoded by 1154856.3.2000_25.peg or 1154856.3.748_28.peg or 1154856.3.750_26.peg or 1154856.3.874_23.peg.
- Misonidazole Glucuronide [extracellular space] -> Misonidazole Glucuronide [cytosol]. transport of D-Glucuronate Misonidazole Glucuronide, encoded by 1154856.3.933_58.peg.
- Misonidazole [cytosol] -> Misonidazole [extracellular space]. beta-glucuronidase reaction product export Misonidazole, no gene assigned.
- Menaquinone 7 [extracellular space] -> Menaquinone 7 [cytosol]. Menaquinone secretion (menaquinone 7), no gene assigned.
- D-Mannitol [extracellular space] + Phosphoenolpyruvate [cytosol] -> D-Mannitol 1-phosphate [cytosol] + Pyruvate [cytosol]. mannitol transport via PEP:Pyr PTS, encoded by unknown gene and SAG0132_RS120285 and unknown genes.
- ATP [cytosol] + H2O [cytosol] + Mn2+ [extracellular space] -> ADP [cytosol] + H+ [cytosol] + Mn2+ [cytosol] + phosphate [cytosol]. manganese transport via ABC system (EC 3.6.3.35), encoded by SAG0132_RS115860 and SAG0132_RS115870 and unknown gene and SAG0132_RS115865.
- H+ [extracellular space] + Mn2+ [extracellular space] -> H+ [cytosol] + Mn2+ [cytosol]. manganese transport in via proton symport, encoded by SAG0132_RS119935.
- Morphine 3-Glucuronide [extracellular space] -> Morphine 3-Glucuronide [cytosol]. transport of D-Glucuronate Morphine 3-Glucuronide, encoded by 1154856.3.933_58.peg.
- Morphine 6-Glucuronide [extracellular space] -> Morphine 6-Glucuronide [cytosol]. transport of D-Glucuronate Morphine 6-Glucuronide, encoded by 1154856.3.933_58.peg.
- Morphine [cytosol] -> Morphine [extracellular space]. beta-glucuronidase reaction product export Morphine, no gene assigned.
- Metronidazole Beta-D-Glucuronide [extracellular space] -> Metronidazole Beta-D-Glucuronide [cytosol]. transport of D-Glucuronate Metronidazole Beta-D-Glucuronide, encoded by 1154856.3.933_58.peg.
- Metronidazole [cytosol] -> Metronidazole [extracellular space]. beta-glucuronidase reaction product export Metronidazole, no gene assigned.
- ATP [cytosol] + H2O [cytosol] + Nicotinate [extracellular space] -> ADP [cytosol] + H+ [cytosol] + Nicotinate [cytosol] + phosphate [cytosol]. Nicotinic acid transport in via ABC transporter, encoded by 1154856.3.208.peg.

Subsystem: Transport, extracellular